One subsystem of AGORA2 Acinetobacter baumannii OIFC137, a genome-scale metabolic model of Acinetobacter baumannii OIFC137, version 2.01: 4 reactions and 7 genes.

reaction | equation | compartment | EC | gene rule | PMID
2,5-dioxopentanoate:NADP+ 5-oxidoreductase | 2,5-Dioxopentanoate + H2O + NADP+ ⇌ 2-Oxoglutarate + 2 H+ + NADPH | cytosol | 1.2.1.3, 1.2.1.26 | ACIN3137_RS09300 or ACIN3137_RS06340 or ACIN3137_RS05160 or ACIN3137_RS09060 | -
arabinose-5-phosphate isomerase | D-ribulose 5-phosphate(2-) ⇌ D-Arabinose 5-phosphate | cytosol | 5.3.1.13 | ACIN3137_RS05850 | -
L-ribulose-5-phosphate 3-epimerase | L-Ribulose 5-phosphate ⇌ L-Xylulose 5-phosphate | cytosol | 5.1.3.22, 5.-.-.- | 903889.3.3371_38.peg | -
D-Xylonate hydro-lyase | D-Xylonate → 2-Dehydro-3-deoxy-D-xylonate + H2O | cytosol | 4.2.1.82 | ACIN3137_RS09055 | -

Genes: ACIN3137_RS09300, ACIN3137_RS06340, ACIN3137_RS05160, ACIN3137_RS09060, ACIN3137_RS05850, 903889.3.3371_38.peg, ACIN3137_RS09055

Subsystem: Pentose and glucuronate interconversions